One subsystem of ecoli (jotech/gapseq), a genome-scale metabolic model of an organism or community that the file does not name: 3 reactions and 8 genes.

1. vanillin:NAD oxidoreductase, EC 1.2.1.67
   H2O + NAD + Vanillin => 2 H+ + NADH + Vanillate  (cytosol)
   Genes: NP_414846.1 or NP_415816.1 or NP_415903.4 or NP_415933.1 or NP_415961.1 or NP_416042.2 or NP_417147.1 or NP_418045.4

2. G6PDH1, EC 1.2.1.67
   NAD + D-glucose-6-phosphate => H+ + NADH + 6-phospho-D-glucono-1-5-lactone  (cytosol)
   Genes: NP_414846.1 or NP_415816.1 or NP_415903.4 or NP_415933.1 or NP_415961.1 or NP_417147.1

3. Vanillin: NAD oxidoreductase (34dhbald), EC 1.2.1.67
   H2O + NAD + Protocatechualdehyde <=> H+ + NADH + Protocatechuate  (cytosol)
   Genes: NP_414846.1 or NP_415816.1 or NP_415903.4 or NP_415933.1 or NP_415961.1 or NP_416042.2 or NP_417147.1 or NP_418045.4

Subsystem: vanillin and vanillate degradation I